One subsystem of Model Exported from COBRA Toolbox (emilpaulitz/PCM), a genome-scale metabolic model of Arabidopsis thaliana: 6 reactions and 1 gene.

1. AMP aminohydrolase, EC 3.5.4.17, 3.5.4.6
   Adenosine 5-monophosphate + H2O, water + H+, proton + 0.306794 prot_standard => Inosine 5-Monophosphate + Ammonia  (chloroplast)
   Note: Evidence and GPR from Uniprot or BRENDA

2. inosine 5'-monophosphate phosphohydrolase, EC 3.1.3.5, 3.1.3.99
   H2O, water + Inosine 5-Monophosphate + 0.0267474 prot_F4K3A9 => Orthophosphate + Inosine  (chloroplast)
   Genes: AT5G48960
   Note: Evidence and GPR from Uniprot or BRENDA

3. inosine ribohydrolase, EC 3.2.2.1, 3.2.2.2
   H2O, water + Inosine + 0.306794 prot_standard => Hypoxanthine + D-Ribose  (chloroplast)
   Note: Evidence and GPR from Uniprot or BRENDA

4. IMP:NAD+ oxidoreductase, EC 1.1.1.205
   H2O, water + H+, proton + Inosine 5-Monophosphate + Nicotinamide adenine dinucleotide + 0.306794 prot_standard => Nicotinamide adenine dinucleotide - reduced + Xanthosine 5'-phosphate  (chloroplast)
   Note: Evidence and GPR from Uniprot or BRENDA

5. IMP:NAD+ oxidoreductase (reversible), EC 1.1.1.205
   Nicotinamide adenine dinucleotide - reduced + Xanthosine 5'-phosphate + 0.306794 prot_standard => H2O, water + H+, proton + Inosine 5-Monophosphate + Nicotinamide adenine dinucleotide  (chloroplast)
   Note: Evidence and GPR from Uniprot or BRENDA

6. xanthosine 5'-phosphate phosphohydrolase, EC 3.1.3.5
   H2O, water + Xanthosine 5'-phosphate + 0.0267474 prot_F4K3A9 => Orthophosphate + 2 H+, proton + Xanthosine  (chloroplast)
   Genes: AT5G48960
   Note: Evidence and GPR from Uniprot or BRENDA

Subsystem: MetaCyc:adenosine nucleotides degradation I